# De Novo Triacylglycerol Biosynthesis TG(16:1(9Z)/20:0/18:4(6Z,9Z,12Z,15Z)) (SMP0021257, PW022132)

Organism: Homo sapiens
Category: Metabolite Pathway / Metabolic

## Summary
A triglyceride (TG, triacylglycerol, TAG, or triacylglyceride) is an ester derived from glycerol and three fatty acids. Triglycerides are the main constituents of body fat in humans and other animals, as well as vegetable fat. They are also present in the blood to enable the bidirectional transference of adipose fat and blood glucose from the liver, and are a major component of human skin oils. (Wikipedia) De novo biosynthesis of triglycerides is also known as the phosphatidic acid pathway, and it is mainly associated with the liver and adipose tissue. All membrane-localized enzymes are coloured dark green in the image. First, dihydroxyacetone phosphate (or glycerone phosphate) from glycolysis is used by the cytosolic enzyme glycerol-3-phosphate dehydrogenase [NAD(+)] to synthesize sn-glycerol 3-phosphate. Second, the mitochondrial outer membrane enzyme glycerol-3-phosphate acyltransferase esterifies an acyl-group to the sn-1 position of sn-glycerol 3-phosphate to form 1-acyl-sn-glycerol 3-phosphate (lysophosphatidic acid or LPA). The next three steps are localized to the endoplasmic reticulum membrane. The enzyme 1-acyl-sn-glycerol-3-phosphate acyltransferase converts LPA into phosphatidic acid (1,2-diacyl-sn-glycerol 3-phosphate) by esterifying an acyl-group to the sn-2 position of the glycerol backbone. Next, magnesium-dependent phosphatidate phosphatase catalyzes the conversion of phosphatidic acid into diacylglycerol. Last, the enzyme diacylglycerol O-acyltransferase synthesizes triacylglycerol from diacylglycerol and a fatty acyl-CoA.

## Proteins
Glycerol-3-phosphate acyltransferase 1, mitochondrial (GPAM, Q9HCL2); Glycerol-3-phosphate dehydrogenase [NAD(+)], cytoplasmic (GPD1, P21695); 1-acyl-sn-glycerol-3-phosphate acyltransferase alpha (AGPAT1, Q99943); Diacylglycerol O-acyltransferase 1 (DGAT1, O75907); Phosphatidate phosphatase LPIN1 (LPIN1, Q14693)

## Metabolites
Coenzyme A; DG(16:1(9Z)/20:0/0:0); Dihydroxyacetone phosphate; Eicosanoyl-CoA; Glycerol 3-phosphate; Hydrogen Ion; LPA(16:1(9Z)/0:0); NAD; NADH; PA(16:1(9Z)/20:0); Palmitoleyl-CoA; Phosphate; Stearidonoyl-CoA; TG(16:1(9Z)/20:0/18:4(6Z,9Z,12Z,15Z)); Water

## Reactions and transport
1. NADH + Dihydroxyacetone phosphate + Hydrogen Ion => NAD + Glycerol 3-phosphate; catalysed by Glycerol-3-phosphate dehydrogenase [NAD(+)], cytoplasmic (GPD1)
2. Palmitoleyl-CoA + Glycerol 3-phosphate => Coenzyme A + LPA(16:1(9Z)/0:0); catalysed by Glycerol-3-phosphate acyltransferase 1, mitochondrial (GPAM)
3. Eicosanoyl-CoA + LPA(16:1(9Z)/0:0) => Coenzyme A + PA(16:1(9Z)/20:0); catalysed by 1-acyl-sn-glycerol-3-phosphate acyltransferase alpha (AGPAT1)
4. Water + PA(16:1(9Z)/20:0) => DG(16:1(9Z)/20:0/0:0) + Phosphate; catalysed by Phosphatidate phosphatase LPIN1 (LPIN1)
5. DG(16:1(9Z)/20:0/0:0) + Stearidonoyl-CoA => Coenzyme A + TG(16:1(9Z)/20:0/18:4(6Z,9Z,12Z,15Z)); catalysed by Diacylglycerol O-acyltransferase 1 (DGAT1)

## Linked pathways
Glycolysis via Dihydroxyacetone phosphate

## References
PMID 18238778, PMID 21873652, PMID 16214399, PMID 8944226, PMID 24549054, PMID 7772607, PMID 14702039, PMID 17974005